Vitamins and Cofactor Biosynthesis in an organism or community that the file does not name
Subsystem of P3_C11 (Mvgnu/glyclact), a genome-scale metabolic model of an organism or community that the file does not name. It holds 4 reactions and 3 genes.
The model file names no subsystems; reactions are grouped by the subsystem or pathway that their identifiers have in BiGG, VMH, KEGG or MetaCyc, so a group may be only a fragment of its pathway.

1. Adenosylcobinamide-phosphate synthase (ADCPS1), EC 6.3.1.10
   Adenosyl-cobyric acid + 1-Aminopropan-2-ol + ATP => Adenosyl cobinamide + ADP + H+ + Phosphate  (cytosol)
   Genes: FEBAMMCA_00781 or FEBAMMCA_00782

2. Hydroxymethylpyrimidine kinase (CTP) (HMPK2)
   4-Amino-5-hydroxymethyl-2-methylpyrimidine + CTP => 4-Amino-2-methyl-5-phosphomethylpyrimidine + CDP + H+  (cytosol)
   Genes: FEBAMMCA_00287

3. Hydroxymethylpyrimidine kinase (UTP) (HMPK3)
   4-Amino-5-hydroxymethyl-2-methylpyrimidine + UTP => 4-Amino-2-methyl-5-phosphomethylpyrimidine + H+ + UDP  (cytosol)
   Genes: FEBAMMCA_00287

4. Hydroxymethylpyrimidine kinase (GTP) (HMPK4)
   4-Amino-5-hydroxymethyl-2-methylpyrimidine + GTP => 4-Amino-2-methyl-5-phosphomethylpyrimidine + GDP + H+  (cytosol)
   Genes: FEBAMMCA_00287